Reactions with no subsystem in Erysipelothrix rhusiopathiae SY1027 (part 8 of 10)
Subsystem of communityA_1313290_3_modelXA_525362_3_model (LuisSoares/MMinte), a genome-scale metabolic model of Erysipelothrix rhusiopathiae SY1027. It holds 1760 reactions and 1042 genes.

1179. stearoyl lipoteichoic acid synthesis n24 linked unsubstituted
   24 CDPglycerol + Diglucosyl 1 2 distearoylglycerol -> 24 CMP + 24 H + Stearoyllipoteichoic acid n24 linked unsubstituted  (cytosol_0)
   Genes: unknown gene

1180. stearoyl lipoteichoic acid synthesis n24 linked glucose substituted
   24 UDP glucose + Stearoyllipoteichoic acid n24 linked unsubstituted -> 24 UDP + Stearoyllipoteichoic acid n24 linked glucose substituted  (cytosol_0)
   Genes: unknown gene

1181. stearoyl lipoteichoic acid synthesis n24 linked N acetylglucosamine substituted
   24 UDP N acetylglucosamine + Stearoyllipoteichoic acid n24 linked unsubstituted -> 24 UDP + Stearoyllipoteichoic acid n24 linked N acetyl D glucosamine  (cytosol_0)
   Genes: unknown gene

1182. CDP diacylglycerol synthetase n C18 1
   CTP + 1 2 dioctadec 11 enoyl sn glycerol 3 phosphate <-> PPi + H + CDP 1 2 dioctadec 11 enoylglycerol  (cytosol_0)
   Genes: fig|525362.3.peg.880

1183. Phosphatidylglycerol synthase n C18 1
   Glycerol 3 phosphate + CDP 1 2 dioctadec 11 enoylglycerol <-> CMP + Phosphatidylglycerophosphate dioctadec 11 enoyl  (cytosol_0)
   Genes: fig|525362.3.peg.1246

1184. phosphatidylglycerol phosphate phosphatase periplasm n C18 1
   H2O + Phosphatidylglycerophosphate dioctadec 11 enoyl -> Phosphate + H + Phosphatidylglycerol dioctadec 11 enoyl  (cytosol_0)
   Genes: fig|525362.3.peg.1607

1185. Phosphatidylserine syntase n C18 1
   L Serine + CDP 1 2 dioctadec 11 enoylglycerol -> CMP + 2 H + phosphatidylserine dioctadec 11 enoyl  (cytosol_0)
   Genes: fig|525362.3.peg.1231

1186. Phosphatidylserine decarboxylase n C18 1
   2 H + phosphatidylserine dioctadec 11 enoyl <-> CO2 + phosphatidylethanolamine dioctadec 11 enoyl  (cytosol_0)
   Genes: fig|525362.3.peg.1232

1187. CDP diacylglycerol synthetase n C16 0
   CTP + 1 2 dihexadecanoyl sn glycerol 3 phosphate <-> PPi + H + CDP 1 2 dihexadecanoylglycerol  (cytosol_0)
   Genes: fig|525362.3.peg.880

1188. Phosphatidylglycerol synthase n C16 0
   Glycerol 3 phosphate + CDP 1 2 dihexadecanoylglycerol <-> CMP + Phosphatidylglycerophosphate dihexadecanoyl  (cytosol_0)
   Genes: fig|525362.3.peg.1246

1189. phosphatidylglycerol phosphate phosphatase periplasm n C16 0
   H2O + Phosphatidylglycerophosphate dihexadecanoyl -> Phosphate + H + Phosphatidylglycerol dihexadecanoyl  (cytosol_0)
   Genes: fig|525362.3.peg.1607

1190. Phosphatidylserine syntase n C16 0
   L Serine + CDP 1 2 dihexadecanoylglycerol -> CMP + 2 H + phosphatidylserine dihexadecanoyl  (cytosol_0)
   Genes: fig|525362.3.peg.1231

1191. Phosphatidylserine decarboxylase n C16 0
   2 H + phosphatidylserine dihexadecanoyl <-> CO2 + phosphatidylethanolamine dihexadecanoyl  (cytosol_0)
   Genes: fig|525362.3.peg.1232

1192. isopentadecanoyl phosphatidate cytidylyltransferase
   CTP + 1 2 diisopentadecanoyl sn glycerol 3 phosphate <-> PPi + H + CDP 1 2 diisopentadecanoylglycerol  (cytosol_0)
   Genes: fig|525362.3.peg.880

1193. isopentadecanoyl CDPdiacylglycerol sn glycerol 3 phosphate 3 phosphatidyltransferase
   Glycerol 3 phosphate + CDP 1 2 diisopentadecanoylglycerol <-> CMP + Diisopentadecanoylphosphatidylglycerophosphate  (cytosol_0)
   Genes: fig|525362.3.peg.1246

1194. isopentadecanoyl Phosphatidylglycerophosphate phosphohydrolase
   H2O + Diisopentadecanoylphosphatidylglycerophosphate -> Phosphate + H + Diisopentadecanoylphosphatidylglycerol  (cytosol_0)
   Genes: fig|525362.3.peg.1607

1195. isopentadecanoyl CDPdiacylglycerol serine O phosphatidyltransferase
   L Serine + CDP 1 2 diisopentadecanoylglycerol -> CMP + 2 H + Diisopentadecanoylphosphatidylserine  (cytosol_0)
   Genes: fig|525362.3.peg.1231

1196. isopentadecanoyl phosphatidylserine decarboxylase
   2 H + Diisopentadecanoylphosphatidylserine <-> CO2 + Diisopentadecanoylphosphatidylethanolamine  (cytosol_0)
   Genes: fig|525362.3.peg.1232

1197. isoheptadecanoyl phosphatidate cytidylyltransferase
   CTP + 1 2 diisoheptadecanoyl sn glycerol 3 phosphate <-> PPi + H + CDP 1 2 diisoheptadecanoylglycerol  (cytosol_0)
   Genes: fig|525362.3.peg.880

1198. isoheptadecanoyl CDPdiacylglycerol serine O phosphatidyltransferase
   L Serine + CDP 1 2 diisoheptadecanoylglycerol -> CMP + 2 H + Diisoheptadecanoylphosphatidylserine  (cytosol_0)
   Genes: fig|525362.3.peg.1231

1199. isoheptadecanoyl phosphatidylserine decarboxylase
   2 H + Diisoheptadecanoylphosphatidylserine <-> CO2 + Diisoheptadecanoylphosphatidylethanolamine  (cytosol_0)
   Genes: fig|525362.3.peg.1232

1200. isoheptadecanoyl CDPdiacylglycerol sn glycerol 3 phosphate 3 phosphatidyltransferase
   Glycerol 3 phosphate + CDP 1 2 diisoheptadecanoylglycerol <-> CMP + Diisoheptadecanoylphosphatidylglycerophosphate  (cytosol_0)
   Genes: fig|525362.3.peg.1246

1201. isoheptadecanoyl Phosphatidylglycerophosphate phosphohydrolase
   H2O + Diisoheptadecanoylphosphatidylglycerophosphate -> Phosphate + H + Diisoheptadecanoylphosphatidylglycerol  (cytosol_0)
   Genes: fig|525362.3.peg.1607

1202. CDP diacylglycerol synthetase n C14 0
   CTP + 1 2 ditetradecanoyl sn glycerol 3 phosphate <-> PPi + H + CDP 1 2 ditetradecanoylglycerol  (cytosol_0)
   Genes: fig|525362.3.peg.880

1203. Phosphatidylserine syntase n C14 0
   L Serine + CDP 1 2 ditetradecanoylglycerol -> CMP + 2 H + phosphatidylserine ditetradecanoyl  (cytosol_0)
   Genes: fig|525362.3.peg.1231

1204. Phosphatidylserine decarboxylase n C14 0
   2 H + phosphatidylserine ditetradecanoyl <-> CO2 + phosphatidylethanolamine ditetradecanoyl  (cytosol_0)
   Genes: fig|525362.3.peg.1232

1205. Phosphatidylglycerol synthase n C14 0
   Glycerol 3 phosphate + CDP 1 2 ditetradecanoylglycerol <-> CMP + Phosphatidylglycerophosphate ditetradecanoyl  (cytosol_0)
   Genes: fig|525362.3.peg.1246

1206. phosphatidylglycerol phosphate phosphatase periplasm n C14 0
   H2O + Phosphatidylglycerophosphate ditetradecanoyl -> Phosphate + H + Phosphatidylglycerol ditetradecanoyl  (cytosol_0)
   Genes: fig|525362.3.peg.1607

1207. hydrogen carbonate L glutamine amido ligase ADP forming carbamate phosphorylating
   H2O + 2 ATP + L Glutamine + H2CO3 -> 2 ADP + Phosphate + L Glutamate + 2 H + Carbamoylphosphate  (cytosol_0)
   Genes: (fig|525362.3.peg.945) and (fig|525362.3.peg.946)

1208. Carbon dioxide ammonia ligase ADP forming carbamate phosphorylating
   H2O + 2 ATP + CO2 + NH3 <-> 2 ADP + Phosphate + 3 H + Carbamoylphosphate  (cytosol_0)
   Genes: fig|525362.3.peg.1889

1209. carbamoyl phosphate N2 acetyl L ornithine carbamoyltransferase
   Carbamoylphosphate + N Acetylornithine -> Phosphate + H + N Acetyl L citrulline  (cytosol_0)
   Genes: fig|525362.3.peg.1900

1210. 5 Phosphoribosylformylglycinamide L glutamine amido ligase ADP forming
   H2O + ATP + L Glutamine + N Formyl GAR -> ADP + Phosphate + L Glutamate + H + 5 Phosphoribosylformylglycinamidine  (cytosol_0)
   Genes: (fig|525362.3.peg.1212) and (fig|525362.3.peg.1210) and (fig|525362.3.peg.1211)

1211. 2 Formamido N1 5 phosphoribosylacetamidine cyclo ligase ADP forming
   ATP + 5 Phosphoribosylformylglycinamidine <-> ADP + Phosphate + H + AIR  (cytosol_0)
   Genes: (fig|525362.3.peg.1208) or (fig|525362.3.peg.1208)

1212. Pyridoxal 5 phosphate synthase
   L Glutamine + Glyceraldehyde3 phosphate + D Ribulose5 phosphate -> 3 H2O + Phosphate + Pyridoxal phosphate + L Glutamate + H  (cytosol_0)
   Genes: unknown gene

1213. ATP pyridoxal 5 phosphotransferase
   ATP + Pyridoxal <-> ADP + Pyridoxal phosphate + H  (cytosol_0)
   Genes: (fig|525362.3.peg.474) or (fig|525362.3.peg.567)

1214. acetyl CoA oxaloacetate C acetyltransferase thioester hydrolysing
   H2O + Acetyl CoA + Oxaloacetate -> CoA + H + Citrate  (cytosol_0)
   Genes: fig|525362.3.peg.1682

1215. citrate hydroxymutase
   Citrate <-> Isocitrate  (cytosol_0)
   Genes: unknown genes and (fig|525362.3.peg.1681)

1216. Isocitrate NADP oxidoreductase
   NADP + Isocitrate <-> NADPH + H + Oxalosuccinate  (cytosol_0)
   Genes: fig|525362.3.peg.1684

1217. oxalosuccinate carboxy lyase 2 oxoglutarate forming
   H + Oxalosuccinate -> CO2 + 2 Oxoglutarate  (cytosol_0)
   Genes: fig|525362.3.peg.1684

1218. isocitrate hydro lyase cis aconitate forming
   Isocitrate <-> H2O + cis Aconitate  (cytosol_0)
   Genes: unknown gene and (fig|525362.3.peg.1681)

1219. citrate hydro lyase cis aconitate forming
   Citrate <-> H2O + cis Aconitate  (cytosol_0)
   Genes: unknown gene and (fig|525362.3.peg.1681)

1220. D glucosamine 6 phosphate aminohydrolase ketol isomerizing
   H2O + D Glucosamine phosphate -> NH3 + D fructose 6 phosphate  (cytosol_0)
   Genes: fig|525362.3.peg.234

1221. ATP D fructose 6 phosphate 1 phosphotransferase
   ATP + D fructose 6 phosphate <-> ADP + H + D fructose 1 6 bisphosphate  (cytosol_0)
   Genes: (fig|525362.3.peg.842) or ((fig|525362.3.peg.491) or (fig|525362.3.peg.1220))

1222. ATP D fructose 1 phosphate 6 phosphotransferase
   ATP + D fructose 1 phosphate <-> ADP + H + D fructose 1 6 bisphosphate  (cytosol_0)
   Genes: (unknown gene and (fig|525362.3.peg.520)) or (fig|525362.3.peg.1281)

1223. UTP D fructose 6 phosphate 1 phosphotransferase
   UTP + D fructose 6 phosphate <-> UDP + H + D fructose 1 6 bisphosphate  (cytosol_0)
   Genes: (fig|525362.3.peg.491) or (fig|525362.3.peg.1220)

1224. D Fructose 1 6 bisphosphate 1 phosphohydrolase
   H2O + D fructose 1 6 bisphosphate -> Phosphate + D fructose 6 phosphate  (cytosol_0)
   Genes: fig|525362.3.peg.1751

1225. D allulose 6 phosphate 3 epimerase
   Allulose 6 phosphate <-> H + D fructose 6 phosphate  (cytosol_0)
   Genes: fig|525362.3.peg.540

1226. beta D Glucose 6 phosphate ketol isomerase
   beta D Glucose 6 phosphate <-> D fructose 6 phosphate  (cytosol_0)
   Genes: fig|525362.3.peg.378

1227. ADP D fructose 6 phosphate 1 phosphotransferase
   ADP + D fructose 6 phosphate <-> AMP + 2 H + D fructose 1 6 bisphosphate  (cytosol_0)
   Genes: fig|525362.3.peg.262

1228. ATP D fructose 6 phosphotransferase
   ATP + D Fructose <-> ADP + H + D fructose 6 phosphate  (cytosol_0)
   Genes: fig|525362.3.peg.621

1229. D fructose 6 phosphate D erythrose 4 phosphate lyase adding phosphate acetyl phosphate forming
   Phosphate + D fructose 6 phosphate -> H2O + Acetylphosphate + D Erythrose4 phosphate  (cytosol_0)
   Genes: fig|525362.3.peg.218

1230. D erythrose 4 phosphate NAD oxidoreductase
   H2O + NAD + D Erythrose4 phosphate -> NADH + 2 H + 4 Phosphoerythronate  (cytosol_0)
   Genes: fig|525362.3.peg.1734

1231. D mannose 6 phosphate aldose ketose isomerase
   D mannose 6 phosphate <-> D fructose 6 phosphate  (cytosol_0)
   Genes: fig|525362.3.peg.1351

1232. D glucose 6 phosphate aldose ketose isomerase
   D glucose 6 phosphate <-> D fructose 6 phosphate  (cytosol_0)
   Genes: fig|525362.3.peg.378

1233. D Glucosamine 1 phosphate 1 6 phosphomutase
   D Glucosamine1 phosphate <-> D Glucosamine phosphate  (cytosol_0)
   Genes: (fig|525362.3.peg.420) or (fig|525362.3.peg.1721)

1234. 2 Deoxyguanosine 5 triphosphate oxydized thioredoxin 2 oxidoreductase
   GTP + trdrd -> H2O + dGTP + trdox  (cytosol_0)
   Genes: fig|525362.3.peg.1273

1235. dGTP triphosphohydrolase
   H2O + dGTP <-> Deoxyguanosine + Triphosphate  (cytosol_0)
   Genes: fig|525362.3.peg.1886

1236. ATP deoxyguanosine 5 phosphotransferase
   ATP + Deoxyguanosine <-> ADP + H + dGMP  (cytosol_0)
   Genes: (((fig|525362.3.peg.491) or (fig|525362.3.peg.1220)) and ((fig|525362.3.peg.491) or (fig|525362.3.peg.1220))) or ((fig|525362.3.peg.491) or (fig|525362.3.peg.1220))

1237. ATP dGMP phosphotransferase
   ATP + H + dGMP <-> ADP + dGDP  (cytosol_0)
   Genes: ((fig|525362.3.peg.1500) or (fig|525362.3.peg.631)) or ((fig|525362.3.peg.1500) or (fig|525362.3.peg.631))

1238. dGTP cytidine 5 phosphotransferase
   dGTP + Cytidine <-> CMP + H + dGDP  (cytosol_0)
   Genes: fig|525362.3.peg.1550

1239. adenylate kinase Inorganic triphosphate
   AMP + Triphosphate <-> ADP + PPi  (cytosol_0)
   Genes: fig|525362.3.peg.1941

1240. O acetyl L homoserine acetate lyase L homocysteine forming
   H2S2O3 + O Acetyl L homoserine + trdrd -> Acetate + H + Sulfite + Homocysteine + trdox  (cytosol_0)
   Genes: fig|525362.3.peg.143

1241. 2 Deoxyadenosine 5 diphosphate oxidized thioredoxin 2 oxidoreductase
   ADP + trdrd -> H2O + dADP + trdox  (cytosol_0)
   Genes: (fig|525362.3.peg.18) and (fig|525362.3.peg.19) and (fig|525362.3.peg.17)

1242. Guanylate kinase
   H + dATP + GMP <-> GDP + dADP  (cytosol_0)
   Genes: (fig|525362.3.peg.1500) or (fig|525362.3.peg.631)

1243. dATP cytidine 5 phosphotransferase
   dATP + Cytidine <-> CMP + H + dADP  (cytosol_0)
   Genes: fig|525362.3.peg.1550

1244. ATP dAMP phosphotransferase
   ATP + H + dAMP <-> ADP + dADP  (cytosol_0)
   Genes: fig|525362.3.peg.1941

1245. 2 Deoxyuridine 5 triphosphate oxydized thioredoxin 2 oxidoreductase
   UTP + trdrd -> H2O + dUTP + trdox  (cytosol_0)
   Genes: fig|525362.3.peg.1273

1246. dUTP cytidine 5 phosphotransferase
   dUTP + Cytidine <-> CMP + H + dUDP  (cytosol_0)
   Genes: fig|525362.3.peg.1550

1247. ATP dUMP phosphotransferase
   ATP + H + dUMP <-> ADP + dUDP  (cytosol_0)
   Genes: (fig|525362.3.peg.1500) or (fig|525362.3.peg.631)

1248. dUTP nucleotidohydrolase
   H2O + dUTP -> PPi + 2 H + dUMP  (cytosol_0)
   Genes: (fig|525362.3.peg.2042) or (fig|525362.3.peg.1973)

1249. ATP deoxyuridine 5 phosphotransferase
   ATP + Deoxyuridine <-> ADP + H + dUMP  (cytosol_0)
   Genes: fig|525362.3.peg.1354

1250. 5 10 Methylenetetrahydrofolate dUMP C methyltransferase
   5 10 Methylenetetrahydrofolate + dUMP -> dTMP + Dihydrofolate  (cytosol_0)
   Genes: fig|525362.3.peg.998

1251. ATP thymidine 5 phosphotransferase
   ATP + Thymidine <-> ADP + H + dTMP  (cytosol_0)
   Genes: fig|525362.3.peg.1354

1252. ATP dTMP phosphotransferase
   ATP + H + dTMP <-> ADP + dTDP  (cytosol_0)
   Genes: fig|525362.3.peg.1675

1253. NAD kinase dTTP
   NAD + TTP <-> NADP + H + dTDP  (cytosol_0)
   Genes: fig|525362.3.peg.1263

1254. dTTP cytidine 5 phosphotransferase
   TTP + Cytidine <-> CMP + H + dTDP  (cytosol_0)
   Genes: fig|525362.3.peg.1550

1255. 2 Deoxyguanosine 5 diphosphate oxidized thioredoxin 2 oxidoreductase
   GDP + trdrd -> H2O + dGDP + trdox  (cytosol_0)
   Genes: (fig|525362.3.peg.18) and (fig|525362.3.peg.19) and (fig|525362.3.peg.17)

1256. hydrogen peroxide reductase thioredoxin
   H2O2 + trdrd -> 2 H2O + trdox  (cytosol_0)
   Genes: (fig|525362.3.peg.766) or (fig|525362.3.peg.589) or (fig|525362.3.peg.1332)

1257. 2 Deoxyadenosine 5 triphosphate oxydized thioredoxin 2 oxidoreductase
   ATP + trdrd -> H2O + dATP + trdox  (cytosol_0)
   Genes: fig|525362.3.peg.1273

1258. 2 Deoxyuridine 5 diphosphate oxidized thioredoxin 2 oxidoreductase
   UDP + trdrd -> H2O + dUDP + trdox  (cytosol_0)
   Genes: (fig|525362.3.peg.18) and (fig|525362.3.peg.19) and (fig|525362.3.peg.17)

1259. ATP D tagatose 6 phosphate 1 phosphotransferase
   ATP + D Tagatose 6 phosphate <-> ADP + H + D Tagatose 1 6 biphosphate  (cytosol_0)
   Genes: (unknown gene and (fig|525362.3.peg.520)) or (fig|525362.3.peg.842) or ((fig|525362.3.peg.491) or (fig|525362.3.peg.1220)) or (fig|525362.3.peg.1281)

1260. UDP N acetyl D glucosamine N acetyl alpha D muramyloyl L Ala gamma D Glu L Lys D Ala D Ala diphosphoundecaprenol 4 beta N acetylglucosaminlytransferase
   UDP N acetylglucosamine + MurAcoyl L Ala D gamma Glu L Lys D Ala D Ala diphospho undecaprenol <-> UDP + Undecaprenyl diphospho N acetylmuramoyl N acetylglucosamine L alanyl gamma D glutamyl L lysyl D alanyl D alanine  (cytosol_0)
   Genes: fig|525362.3.peg.1423

1261. Undecaprenyl diphospho N acetylmuramoyl N acetylglucosamine L alanyl gamma D glutamyl L lysyl D alanyl D alanine ammonia ligase ADP forming
   ATP + NH3 + Undecaprenyl diphospho N acetylmuramoyl N acetylglucosamine L alanyl gamma D glutamyl L lysyl D alanyl D alanine -> ADP + Phosphate + H + Undecaprenyl diphospho N acetylmuramoyl N acetylglucosamine L alanyl D isoglutaminyl L lysyl D alanyl D alanine  (cytosol_0)
   Genes: fig|525362.3.peg.1489

1262. UDP N acetyl D glucosamine undecaprenyl diphospho N acetylmuramoyl L alanyl gamma D glutamyl meso 2 6 diaminopimeloyl D alanyl D alanine 4 beta N acetylglucosaminlytransferase
   UDP N acetylglucosamine + Undecaprenyl diphospho N acetylmuramoyl L alanyl D glutamyl meso 2 6 diaminopimeloyl D alanyl D alanine <-> UDP + Undecaprenyl diphospho N acetylmuramoyl N acetylglucosamine L ala D glu meso 2 6 diaminopimeloyl D ala D ala  (cytosol_0)
   Genes: fig|525362.3.peg.1423

1263. Undecaprenyl diphospho N acetylmuramoyl N acetylglucosamine
   ATP + NH3 + Undecaprenyl diphospho N acetylmuramoyl N acetylglucosamine L ala D glu meso 2 6 diaminopimeloyl D ala D ala -> ADP + Phosphate + H + Undecaprenyl diphospho N acetylmuramoyl N acetylglucosamine L alanyl D glutaminyl meso 2 6 diaminopimeloyl D alanyl D alanine  (cytosol_0)
   Genes: fig|525362.3.peg.1489

1264. Peptidoglycan subunit synthesis
   Undecaprenyl diphospho N acetylmuramoyl N acetylglucosamine L ala D glu meso 2 6 diaminopimeloyl D ala D ala + Peptidoglycan polymer n 1 subunits <-> Bactoprenyl diphosphate + Peptidoglycan polymer n subunits  (cytosol_0)
   Genes: (fig|525362.3.peg.932) or (fig|525362.3.peg.1194)

1265. Undecaprenyl diphosphate synthase
   8 Isopentenyldiphosphate + Farnesyldiphosphate <-> 8 PPi + 8 H + Bactoprenyl diphosphate  (cytosol_0)
   Genes: fig|525362.3.peg.879

1266. undecaprenyl diphosphate phosphohydrolase
   H2O + Bactoprenyl diphosphate -> Phosphate + 2 H + Undecaprenylphosphate  (cytosol_0)
   Genes: fig|525362.3.peg.1973

1267. 4 methyl 2 oxopentanoate NAD oxidoreductase CoA mehtylpropanoylating
   NAD + CoA + 4MOP -> NADH + CO2 + Isovaleryl CoA  (cytosol_0)
   Genes: unknown gene

1268. 3 methylbutanoyl CoA acyl carrier protein transferase
   Isovaleryl CoA + ACP <-> CoA + H + isovaleryl ACP  (cytosol_0)
   Genes: fig|525362.3.peg.1312

1269. 3 methylbutanoyl ACP malonyl acyl carrier protein C acyltransferase decarboxylating
   Malonyl acyl carrierprotein + isovaleryl ACP -> CO2 + ACP + 5 methyl 3 oxo hexanoyl ACP  (cytosol_0)
   Genes: ((fig|525362.3.peg.1310) or (fig|525362.3.peg.2032)) and (fig|525362.3.peg.1314)

1270. CoA apo acyl carrier protein pantetheinephosphotransferase
   CoA + apo ACP <-> Adenosine 3 5 bisphosphate + ACP  (cytosol_0)
   Genes: fig|525362.3.peg.1993

1271. Adenosine 3 5 bisphosphate 3 phosphohydrolase
   H2O + Adenosine 3 5 bisphosphate -> Phosphate + AMP  (cytosol_0)
   Genes: unknown gene

1272. 12 methyl tetra decanoyl ACP acyl carrier protein transferase
   CoA + 2 H + 12 methyl tetra decanoyl ACP <-> fa4coa + ACP  (cytosol_0)
   Genes: fig|525362.3.peg.1312

1273. 12 methyl tridecanoyl ACP acyl carrier protein transferase
   CoA + 2 H + 12 methyl tridecanoyl ACP <-> fa1coa + ACP  (cytosol_0)
   Genes: fig|525362.3.peg.1312

1274. acetyl CoA acyl carrier protein S acetyltransferase
   Acetyl CoA + ACP <-> CoA + Acetyl ACP  (cytosol_0)
   Genes: ((fig|525362.3.peg.1310) or (fig|525362.3.peg.2032)) and (fig|525362.3.peg.1314)

1275. Acyl acyl carrier protein malonyl acyl carrier protein C acyltransferase decarboxylating
   Malonyl acyl carrierprotein + Acetyl ACP -> CO2 + Acetoacetyl ACP + ACP  (cytosol_0)
   Genes: ((fig|525362.3.peg.1310) or (fig|525362.3.peg.2032)) and (fig|525362.3.peg.1314)

1276. 3R 3 Hydroxybutanoyl acyl carrier protein NADP oxidoreductase
   NADP + R 3 Hydroxybutanoyl acyl carrier protein <-> NADPH + Acetoacetyl ACP  (cytosol_0)
   Genes: (fig|525362.3.peg.1313) or (fig|525362.3.peg.597) or (fig|525362.3.peg.1248)

1277. 15 methyl hexa decanoyl ACP acyl carrier protein transferase
   CoA + 2 H + 15 methyl hexa decanoyl ACP <-> fa11coa + ACP  (cytosol_0)
   Genes: fig|525362.3.peg.1312

1278. isoheptadecanoyl 1 acylglycerol 3 phosphate O acyltransferase
   fa11coa + 1 isoheptadecanoyl sn glycerol 3 phosphate -> CoA + H + 1 2 diisoheptadecanoyl sn glycerol 3 phosphate  (cytosol_0)
   Genes: unknown gene

1279. isoheptadecanoyl Diacylglycerol kinase
   ATP + 1 2 Diisoheptadecanoyl sn glycerol <-> ADP + 1 2 diisoheptadecanoyl sn glycerol 3 phosphate  (cytosol_0)
   Genes: fig|525362.3.peg.828

1280. isoheptadecanoyl glycerol 3 phosphate O acyltransferase
   Glycerol 3 phosphate + fa11coa -> CoA + 1 isoheptadecanoyl sn glycerol 3 phosphate  (cytosol_0)
   Genes: unknown gene

1281. 14 methyl pentadecanoyl ACP acyl carrier protein transferase
   CoA + 2 H + 14 methyl pentadecanoyl ACP <-> fa6coa + ACP  (cytosol_0)
   Genes: fig|525362.3.peg.1312

1282. 5 methyl 3 oxo hexanoyl ACP NADP oxidoreductase
   NADPH + H + 5 methyl 3 oxo hexanoyl ACP <-> NADP + 5 methyl 3 hydroxy hexanoyl ACP  (cytosol_0)
   Genes: (fig|525362.3.peg.1313) or (fig|525362.3.peg.597) or (fig|525362.3.peg.1248)

1283. 5 methyl 3 hydroxy hexanoyl ACP hydro lyase
   5 methyl 3 hydroxy hexanoyl ACP -> H2O + 5 methyl trans hex 2 enoyl ACP  (cytosol_0)
   Genes: unknown gene

1284. 5 methyl trans hex 2 enoyl ACP NAD oxidoreductase A specific
   NADH + H + 5 methyl trans hex 2 enoyl ACP -> NAD + 5 methyl hexanoyl ACP  (cytosol_0)
   Genes: fig|525362.3.peg.1320

1285. 5 methyl hexanoyl ACP malonyl acyl carrier protein C acyltransferase decarboxylating
   Malonyl acyl carrierprotein + 5 methyl hexanoyl ACP -> CO2 + ACP + 7 methyl 3 oxo octanoyl ACP  (cytosol_0)
   Genes: ((fig|525362.3.peg.1310) or (fig|525362.3.peg.2032)) and (fig|525362.3.peg.1314)

1286. 7 methyl 3 oxo octanoyl ACP NADP oxidoreductase
   NADPH + H + 7 methyl 3 oxo octanoyl ACP <-> NADP + 7 methyl 3 hydroxy octanoyl ACP  (cytosol_0)
   Genes: (fig|525362.3.peg.1313) or (fig|525362.3.peg.597) or (fig|525362.3.peg.1248)

1287. 7 methyl 3 hydroxy octanoyl ACP hydro lyase
   7 methyl 3 hydroxy octanoyl ACP -> H2O + 7 methyl trans oct 2 enoyl ACP  (cytosol_0)
   Genes: unknown gene

1288. 7 methyl trans oct 2 enoyl ACP NAD oxidoreductase A specific
   NADH + H + 7 methyl trans oct 2 enoyl ACP -> NAD + 7 methyl octanoyl ACP  (cytosol_0)
   Genes: fig|525362.3.peg.1320

1289. 2 dehydropantoate formaldehyde lyase 3 methyl 2 oxobutanoate forming
   2 Dehydropantoate <-> Formaldehyde + 3 Methyl 2 oxobutanoate  (cytosol_0)
   Genes: fig|525362.3.peg.1206

1290. formaldehyde NAD oxidoreductase mycothiol formylating
   NAD + Formaldehyde + Mycothiol <-> NADH + H + S Formylmycothiol  (cytosol_0)
   Genes: fig|525362.3.peg.1189

1291. D erythro 1 Imidazol 4 ylglycerol 3 phosphate hydro lyase
   D erythro imidazol glycerol phosphate -> H2O + imidazole acetol phosphate  (cytosol_0)
   Genes: fig|525362.3.peg.1755

1292. Orotidine 5 phosphate diphosphate phospho alpha D ribosyl transferase
   PRPP + Orotate -> PPi + H + Orotidylic acid  (cytosol_0)
   Genes: (fig|525362.3.peg.949) or (fig|525362.3.peg.1209)

1293. orotidine 5 phosphate carboxy lyase UMP forming
   H + Orotidylic acid -> CO2 + UMP  (cytosol_0)
   Genes: fig|525362.3.peg.948

1294. AMP diphosphate phospho D ribosyltransferase
   PRPP + Adenine -> PPi + AMP + H  (cytosol_0)
   Genes: fig|525362.3.peg.1130

1295. GMP diphosphate 5 phospho alpha D ribosyltransferase
   PRPP + Guanine -> PPi + H + GMP  (cytosol_0)
   Genes: fig|525362.3.peg.2011

1296. inosine 5 phosphate NADP oxidoreductase aminating
   NADPH + 2 H + GMP -> NADP + NH3 + IMP  (cytosol_0)
   Genes: fig|525362.3.peg.1256

1297. IMP 1 2 hydrolase decyclizing
   H2O + IMP <-> FAICAR  (cytosol_0)
   Genes: (fig|525362.3.peg.1206) and (fig|525362.3.peg.1206)

1298. IMP NAD oxidoreductase
   H2O + NAD + IMP <-> NADH + H + XMP  (cytosol_0)
   Genes: fig|525362.3.peg.104

1299. ATP GMP phosphotransferase
   ATP + H + GMP <-> ADP + GDP  (cytosol_0)
   Genes: ((fig|525362.3.peg.1500) or (fig|525362.3.peg.631)) or ((fig|525362.3.peg.1500) or (fig|525362.3.peg.631))

1300. XMP pyrophosphate phosphoribosyltransferase
   PRPP + XAN -> PPi + H + XMP  (cytosol_0)
   Genes: (fig|525362.3.peg.2011) or (fig|525362.3.peg.1563)

1301. UMP diphosphate phospho alpha D ribosyltransferase
   Uracil + PRPP -> PPi + H + UMP  (cytosol_0)
   Genes: ((fig|525362.3.peg.942) or (fig|525362.3.peg.1359)) and (fig|525362.3.peg.942)

1302. N 5 Phospho D ribosylanthranilate pyrophosphate phosphoribosyl transferase
   Anthranilate + PRPP -> PPi + H + N 5 phosphoribosyl anthranilate  (cytosol_0)
   Genes: fig|525362.3.peg.1238

1303. N 5 Phospho beta D ribosylanthranilate ketol isomerase
   N 5 phosphoribosyl anthranilate <-> 1 2 carboxyphenylamino 1 deoxyribulose 5 phosphate  (cytosol_0)
   Genes: fig|525362.3.peg.1236

1304. 1 2 Carboxyphenylamino 1 deoxy D ribulose 5 phosphate carboxy lyasecyclizing
   H + 1 2 carboxyphenylamino 1 deoxyribulose 5 phosphate -> H2O + CO2 + Indoleglycerol phosphate  (cytosol_0)
   Genes: fig|525362.3.peg.1237

1305. L serine hydro lyase adding 1 C indol 3 ylglycerol 3 phosphate L tryptophan and glyceraldehyde 3 phosphate forming
   L Serine + Indoleglycerol phosphate -> H2O + L Tryptophan + Glyceraldehyde3 phosphate  (cytosol_0)
   Genes: (fig|525362.3.peg.1234) and (fig|525362.3.peg.1235)

1306. 5 fluorouridine monophosphate diphosphate phospho alpha D ribosyl transferase
   PRPP + 5 FU <-> PPi + 5 Fluorouridine monophosphate  (cytosol_0)
   Genes: fig|525362.3.peg.1209

1307. ADP D ribose 5 phosphate adenylyltransferase
   ADP + ribose 5 phosphate <-> Phosphate + ADPribose  (cytosol_0)
   Genes: fig|525362.3.peg.23

1308. ADP ribose ribophosphohydrolase
   H2O + ADPribose -> AMP + 2 H + ribose 5 phosphate  (cytosol_0)
   Genes: fig|525362.3.peg.1433

1309. D Ribose 1 5 phosphomutase
   Ribose 1 phosphate <-> ribose 5 phosphate  (cytosol_0)
   Genes: fig|525362.3.peg.616

1310. 4 methyl 3 oxo pentanoyl ACP NADP oxidoreductase
   NADPH + H + 4 methyl 3 oxo pentanoyl ACP <-> NADP + 4 methyl 3 hydroxy pentanoyl ACP  (cytosol_0)
   Genes: (fig|525362.3.peg.1313) or (fig|525362.3.peg.597) or (fig|525362.3.peg.1248)

1311. 4 methyl 3 oxo hexanoyl ACP NADP oxidoreductase
   NADPH + H + 4 methyl 3 oxo hexanoyl ACP <-> NADP + 4 methyl 3 hydroxy hexanoyl ACP  (cytosol_0)
   Genes: (fig|525362.3.peg.1313) or (fig|525362.3.peg.597) or (fig|525362.3.peg.1248)

1312. 4 methyl 3 hydroxy hexanoyl ACP hydro lyase
   4 methyl 3 hydroxy hexanoyl ACP -> H2O + 4 methyl trans hex 2 enoyl ACP  (cytosol_0)
   Genes: unknown gene

1313. 4 methyl trans hex 2 enoyl ACP NAD oxidoreductase A specific
   NADH + H + 4 methyl trans hex 2 enoyl ACP -> NAD + 4 methyl hexanoyl ACP  (cytosol_0)
   Genes: fig|525362.3.peg.1320

1314. 4 methyl hexanoyl ACP malonyl acyl carrier protein C acyltransferase decarboxylating
   Malonyl acyl carrierprotein + 4 methyl hexanoyl ACP -> CO2 + ACP + 6 methyl 3 oxo octanoyl ACP  (cytosol_0)
   Genes: ((fig|525362.3.peg.1310) or (fig|525362.3.peg.2032)) and (fig|525362.3.peg.1314)

1315. 6 methyl 3 oxo octanoyl ACP NADP oxidoreductase
   NADPH + H + 6 methyl 3 oxo octanoyl ACP <-> NADP + 6 methyl 3 hydroxy octanoyl ACP  (cytosol_0)
   Genes: (fig|525362.3.peg.1313) or (fig|525362.3.peg.597) or (fig|525362.3.peg.1248)

1316. 6 methyl 3 hydroxy octanoyl ACP hydro lyase
   6 methyl 3 hydroxy octanoyl ACP -> H2O + 6 methyl trans oct 2 enoyl ACP  (cytosol_0)
   Genes: unknown gene

1317. 6 methyl trans oct 2 enoyl ACP NAD oxidoreductase A specific
   NADH + H + 6 methyl trans oct 2 enoyl ACP -> NAD + 6 methyl octanoyl ACP  (cytosol_0)
   Genes: fig|525362.3.peg.1320

1318. 6 methyl octanoyl ACP malonyl acyl carrier protein C acyltransferase decarboxylating
   Malonyl acyl carrierprotein + 6 methyl octanoyl ACP -> CO2 + ACP + 8 methyl 3 oxo decanoyl ACP  (cytosol_0)
   Genes: ((fig|525362.3.peg.1310) or (fig|525362.3.peg.2032)) and (fig|525362.3.peg.1314)

1319. 8 methyl 3 oxo decanoyl ACP NADP oxidoreductase
   NADPH + H + 8 methyl 3 oxo decanoyl ACP <-> NADP + 8 methyl 3 hydroxy decanoyl ACP  (cytosol_0)
   Genes: (fig|525362.3.peg.1313) or (fig|525362.3.peg.597) or (fig|525362.3.peg.1248)

1320. 8 methyl 3 hydroxy decanoyl ACP hydro lyase
   8 methyl 3 hydroxy decanoyl ACP -> H2O + 8 methyl trans dec 2 enoyl ACP  (cytosol_0)
   Genes: unknown gene

1321. 8 methyl trans dec 2 enoyl ACP NAD oxidoreductase A specific
   NADH + H + 8 methyl trans dec 2 enoyl ACP -> NAD + 8 methyl decanoyl ACP  (cytosol_0)
   Genes: fig|525362.3.peg.1320

1322. 8 methyl decanoyl ACP malonyl acyl carrier protein C acyltransferase decarboxylating
   Malonyl acyl carrierprotein + 8 methyl decanoyl ACP -> CO2 + ACP + 10 methyl 3 oxo dodecanoyl ACP  (cytosol_0)
   Genes: ((fig|525362.3.peg.1310) or (fig|525362.3.peg.2032)) and (fig|525362.3.peg.1314)

1323. 10 methyl 3 oxo dodecanoyl ACP NADP oxidoreductase
   NADPH + H + 10 methyl 3 oxo dodecanoyl ACP <-> NADP + 10 methyl 3 hydroxy dodecanoyl ACP  (cytosol_0)
   Genes: (fig|525362.3.peg.1313) or (fig|525362.3.peg.597) or (fig|525362.3.peg.1248)

1324. 10 methyl 3 hydroxy dodecanoyl ACP hydro lyase
   10 methyl 3 hydroxy dodecanoyl ACP -> H2O + 10 methyl trans dodec 2 enoyl ACP  (cytosol_0)
   Genes: unknown gene

1325. 10 methyl trans dodec 2 enoyl ACP NAD oxidoreductase A specific
   NADH + H + 10 methyl trans dodec 2 enoyl ACP -> NAD + 10 methyl dodecanoyl ACP  (cytosol_0)
   Genes: fig|525362.3.peg.1320

1326. 10 methyl dodecanoyl ACP malonyl acyl carrier protein C acyltransferase decarboxylating
   Malonyl acyl carrierprotein + 10 methyl dodecanoyl ACP -> CO2 + ACP + 12 methyl 3 oxo tetra decanoyl ACP  (cytosol_0)
   Genes: ((fig|525362.3.peg.1310) or (fig|525362.3.peg.2032)) and (fig|525362.3.peg.1314)

1327. 12 methyl 3 oxo tetra decanoyl ACP NADP oxidoreductase
   NADPH + H + 12 methyl 3 oxo tetra decanoyl ACP <-> NADP + 12 methyl 3 hydroxy tetra decanoyl ACP  (cytosol_0)
   Genes: (fig|525362.3.peg.1313) or (fig|525362.3.peg.597) or (fig|525362.3.peg.1248)

1328. 12 methyl 3 hydroxy tetra decanoyl ACP hydro lyase
   12 methyl 3 hydroxy tetra decanoyl ACP -> H2O + 12 methyl trans tetra dec 2 enoyl ACP  (cytosol_0)
   Genes: unknown gene

1329. 12 methyl trans tetra dec 2 enoyl ACP NAD oxidoreductase A specific
   NADH + H + 12 methyl trans tetra dec 2 enoyl ACP -> NAD + 12 methyl tetra decanoyl ACP  (cytosol_0)
   Genes: fig|525362.3.peg.1320

1330. 12 methyl tetra decanoyl ACP malonyl acyl carrier protein C acyltransferase decarboxylating
   Malonyl acyl carrierprotein + 12 methyl tetra decanoyl ACP -> CO2 + ACP + 14 methyl 3 oxo hexa decanoyl ACP  (cytosol_0)
   Genes: ((fig|525362.3.peg.1310) or (fig|525362.3.peg.2032)) and (fig|525362.3.peg.1314)

1331. 14 methyl 3 oxo hexa decanoyl ACP NADP oxidoreductase
   NADPH + H + 14 methyl 3 oxo hexa decanoyl ACP <-> NADP + 14 methyl 3 hydroxy hexa decanoyl ACP  (cytosol_0)
   Genes: (fig|525362.3.peg.1313) or (fig|525362.3.peg.597) or (fig|525362.3.peg.1248)

1332. 14 methyl 3 hydroxy hexa decanoyl ACP hydro lyase
   14 methyl 3 hydroxy hexa decanoyl ACP -> H2O + 14 methyl trans hexa dec 2 enoyl ACP  (cytosol_0)
   Genes: unknown gene

1333. 14 methyl trans hexa dec 2 enoyl ACP NAD oxidoreductase A specific
   NADH + H + 14 methyl trans hexa dec 2 enoyl ACP -> NAD + 14 methyl hexa decanoyl ACP  (cytosol_0)
   Genes: fig|525362.3.peg.1320

1334. 9 methyl 3 oxo decanoyl ACP NADP oxidoreductase
   NADPH + H + 9 methyl 3 oxo decanoyl ACP <-> NADP + 9 methyl 3 hydroxy decanoyl ACP  (cytosol_0)
   Genes: (fig|525362.3.peg.1313) or (fig|525362.3.peg.597) or (fig|525362.3.peg.1248)

1335. 9 methyl 3 hydroxy decanoyl ACP hydro lyase
   9 methyl 3 hydroxy decanoyl ACP -> H2O + 9 methyl trans dec 2 enoyl ACP  (cytosol_0)
   Genes: unknown gene

1336. 9 methyl trans dec 2 enoyl ACP NAD oxidoreductase A specific
   NADH + H + 9 methyl trans dec 2 enoyl ACP -> NAD + 9 methyl decanoyl ACP  (cytosol_0)
   Genes: fig|525362.3.peg.1320

1337. 9 methyl decanoyl ACP malonyl acyl carrier protein C acyltransferase decarboxylating
   Malonyl acyl carrierprotein + 9 methyl decanoyl ACP -> CO2 + ACP + 11 methyl 3 oxo dodecanoyl ACP  (cytosol_0)
   Genes: ((fig|525362.3.peg.1310) or (fig|525362.3.peg.2032)) and (fig|525362.3.peg.1314)

1338. 11 methyl 3 oxo dodecanoyl ACP NADP oxidoreductase
   NADPH + H + 11 methyl 3 oxo dodecanoyl ACP <-> NADP + 11 methyl 3 hydroxy dodecanoyl ACP  (cytosol_0)
   Genes: (fig|525362.3.peg.1313) or (fig|525362.3.peg.597) or (fig|525362.3.peg.1248)

1339. 11 methyl 3 hydroxy dodecanoyl ACP hydro lyase
   11 methyl 3 hydroxy dodecanoyl ACP -> H2O + 11 methyl trans dodec 2 enoyl ACP  (cytosol_0)
   Genes: unknown gene

1340. 11 methyl trans dodec 2 enoyl ACP NAD oxidoreductase A specific
   NADH + H + 11 methyl trans dodec 2 enoyl ACP -> NAD + 11 methyl dodecanoyl ACP  (cytosol_0)
   Genes: fig|525362.3.peg.1320

1341. 11 methyl dodecanoyl ACP malonyl acyl carrier protein C acyltransferase decarboxylating
   Malonyl acyl carrierprotein + 11 methyl dodecanoyl ACP -> CO2 + ACP + 13 methyl 3 oxo tetra decanoyl ACP  (cytosol_0)
   Genes: ((fig|525362.3.peg.1310) or (fig|525362.3.peg.2032)) and (fig|525362.3.peg.1314)

1342. 13 methyl 3 oxo tetra decanoyl ACP NADP oxidoreductase
   NADPH + H + 13 methyl 3 oxo tetra decanoyl ACP <-> NADP + 13 methyl 3 hydroxy tetra decanoyl ACP  (cytosol_0)
   Genes: (fig|525362.3.peg.1313) or (fig|525362.3.peg.597) or (fig|525362.3.peg.1248)

1343. 13 methyl 3 hydroxy tetra decanoyl ACP hydro lyase
   13 methyl 3 hydroxy tetra decanoyl ACP -> H2O + 13 methyl trans tetra dec 2 enoyl ACP  (cytosol_0)
   Genes: unknown gene

1344. 13 methyl trans tetra dec 2 enoyl ACP NAD oxidoreductase A specific
   NADH + H + 13 methyl trans tetra dec 2 enoyl ACP -> NAD + 13 methyl tetra decanoyl ACP  (cytosol_0)
   Genes: fig|525362.3.peg.1320

1345. 13 methyl tetra decanoyl ACP malonyl acyl carrier protein C acyltransferase decarboxylating
   Malonyl acyl carrierprotein + 13 methyl tetra decanoyl ACP -> CO2 + ACP + 15 methyl 3 oxo hexa decanoyl ACP  (cytosol_0)
   Genes: ((fig|525362.3.peg.1310) or (fig|525362.3.peg.2032)) and (fig|525362.3.peg.1314)

1346. 15 methyl 3 oxo hexa decanoyl ACP NADP oxidoreductase
   NADPH + H + 15 methyl 3 oxo hexa decanoyl ACP <-> NADP + 15 methyl 3 hydroxy hexa decanoyl ACP  (cytosol_0)
   Genes: (fig|525362.3.peg.1313) or (fig|525362.3.peg.597) or (fig|525362.3.peg.1248)

1347. 15 methyl 3 hydroxy hexa decanoyl ACP hydro lyase
   15 methyl 3 hydroxy hexa decanoyl ACP -> H2O + 15 methyl trans hexa dec 2 enoyl ACP  (cytosol_0)
   Genes: unknown gene

1348. 15 methyl trans hexa dec 2 enoyl ACP NAD oxidoreductase A specific
   NADH + H + 15 methyl trans hexa dec 2 enoyl ACP -> NAD + 15 methyl hexa decanoyl ACP  (cytosol_0)
   Genes: fig|525362.3.peg.1320

1349. butyryl acyl carrier protein malonyl acyl carrier protein C acyltransferase decarboxylating
   Butyryl ACP + Malonyl acyl carrierprotein -> CO2 + 3 Oxohexanoyl acp + ACP  (cytosol_0)
   Genes: ((fig|525362.3.peg.1310) or (fig|525362.3.peg.2032)) and (fig|525362.3.peg.1314)

1350. 3R 3 Hydroxyhexanoyl acyl carrier protein NADP oxidoreductase
   NADP + D 3 Hydroxyhexanoyl acp <-> NADPH + 3 Oxohexanoyl acp  (cytosol_0)
   Genes: (fig|525362.3.peg.1313) or (fig|525362.3.peg.597) or (fig|525362.3.peg.1248)

1351. hexanoyl acyl carrier protein malonyl acyl carrier protein C acyltransferase decarboxylating
   H + Hexanoyl ACP + Malonyl acyl carrierprotein -> CO2 + 3 oxooctanoyl acp + ACP  (cytosol_0)
   Genes: ((fig|525362.3.peg.1310) or (fig|525362.3.peg.2032)) and (fig|525362.3.peg.1314)

1352. 3R 3 Hydroxyoctanoyl acyl carrier protein NADP oxidoreductase
   NADP + R 3 Hydroxyoctanoyl acyl carrier protein <-> NADPH + H + 3 oxooctanoyl acp  (cytosol_0)
   Genes: (fig|525362.3.peg.1313) or (fig|525362.3.peg.597) or (fig|525362.3.peg.1248)

1353. 4 methyl pentanoyl ACP malonyl acyl carrier protein C acyltransferase decarboxylating
   Malonyl acyl carrierprotein + 4 methyl pentanoyl ACP -> CO2 + ACP + 6 methyl 3 oxo heptanoyl ACP  (cytosol_0)
   Genes: ((fig|525362.3.peg.1310) or (fig|525362.3.peg.2032)) and (fig|525362.3.peg.1314)

1354. 6 methyl 3 oxo heptanoyl ACP NADP oxidoreductase
   NADPH + H + 6 methyl 3 oxo heptanoyl ACP <-> NADP + 6 methyl 3 hydroxy heptanoyl ACP  (cytosol_0)
   Genes: (fig|525362.3.peg.1313) or (fig|525362.3.peg.597) or (fig|525362.3.peg.1248)

1355. 6 methyl heptanoyl ACP malonyl acyl carrier protein C acyltransferase decarboxylating
   Malonyl acyl carrierprotein + 6 methyl heptanoyl ACP -> CO2 + ACP + 8 methyl 3 oxo nonanoyl ACP  (cytosol_0)
   Genes: ((fig|525362.3.peg.1310) or (fig|525362.3.peg.2032)) and (fig|525362.3.peg.1314)

1356. 8 methyl 3 oxo nonanoyl ACP NADP oxidoreductase
   NADPH + H + 8 methyl 3 oxo nonanoyl ACP <-> NADP + 8 methyl 3 hydroxy nonanoyl ACP  (cytosol_0)
   Genes: (fig|525362.3.peg.1313) or (fig|525362.3.peg.597) or (fig|525362.3.peg.1248)

1357. Decanoyl acyl carrier protein malonyl acyl carrier protein C acyltransferase decarboxylating
   Decanoyl ACP + Malonyl acyl carrierprotein -> CO2 + 3 oxododecanoyl acp + ACP  (cytosol_0)
   Genes: ((fig|525362.3.peg.1310) or (fig|525362.3.peg.2032)) and (fig|525362.3.peg.1314)

1358. 3R 3 Hydroxydodecanoyl acyl carrier protein NADP oxidoreductase
   NADP + D 3 Hydroxydodecanoyl acp <-> NADPH + 3 oxododecanoyl acp  (cytosol_0)
   Genes: (fig|525362.3.peg.1313) or (fig|525362.3.peg.597) or (fig|525362.3.peg.1248)

1359. dodecanoyl acyl carrier protein malonyl acyl carrier protein C acyltransferase decarboxylating
   Dodecanoyl ACP + Malonyl acyl carrierprotein -> CO2 + 3 oxotetradecanoyl acp + ACP  (cytosol_0)
   Genes: ((fig|525362.3.peg.1310) or (fig|525362.3.peg.2032)) and (fig|525362.3.peg.1314)